One subsystem of Generated by homology with MetaCyc database (JunGeng/Microbiota-D3), a genome-scale metabolic model of Coprococcus eutactus ATCC 27759: 4 reactions and 4 genes.

- (R)-glycerate + NAD(P)+ <-> NADH-P-OR-NOP + hydroxypyruvate + H+ in the system. hydroxypyruvate reductase;hydroxypyruvate oxidoreductase;hydroxypyruvate reductase Me (EC 1.1.1.81), encoded by NQ536_RS00640 [WP_004852236.1].
- L-serine + H4PteGlun <-> glycine + (-)CH2H4folate + H2O in the system. serine hydroxymethyltransferase;5,10-methylenetetrahydrofolate:glycine hydroxymethyltransferase (EC 2.1.2.1), encoded by glyA [WP_004849557.1].
- ATP + (R)-glycerate -> 2-phospho-D-glycerate + ADP + H+ in the system. glycerate 2-kinase (EC 2.7.1.165), encoded by NQ536_RS03135 [WP_004853741.1].
- 2-phospho-D-glycerate <-> phosphoenolpyruvate + H2O in the system. enolase;phosphoglycerate enolase;phosphopyruvate hydratase (EC 4.2.1.11), encoded by eno [WP_044997889.1].

Genes: NQ536_RS00640, glyA, NQ536_RS03135, eno

Subsystem: formaldehyde assimilation I (serine pathway)